Leptolyngbya_sp.O-77 (paromita98/RECONSTRUCTION-OF-GENOME-SCALE-METABOLIC-MODEL): pyruvate fermentation to (S)-acetoin
Organism: an organism or community that the file does not name
7 reactions and 5 genes.

- H+ + 2 Pyruvate → CO2 + ALCTT in the cytosol. pyruvate:pyruvate acetaldehydetransferase (decarboxylating) (EC 2.2.1.6, 4.1.3.18), encoded by NZ_AP017367_1_1410328_1409810 and (NZ_AP017367_1_1608690_1607074 or NZ_AP017367_1_5029535_5028120).
- ALCTT + TPP ⇌ Pyruvate + 2-Hydroxyethyl-ThPP in the cytosol. 2-Acetolactate pyruvate-lyase (carboxylating) (EC 2.2.1.6, 4.1.3.18), encoded by NZ_AP017367_1_1410328_1409810 and (NZ_AP017367_1_1608690_1607074 or NZ_AP017367_1_5029535_5028120).
- H+ + Pyruvate + TPP → CO2 + 2-Hydroxyethyl-ThPP in the cytosol. pyruvate:thiamin diphosphate acetaldehydetransferase (decarboxylating) (EC 1.2.4.1), encoded by (NZ_AP017367_1_1410328_1409810 or NZ_AP017367_1_3816554_3815529) and (NZ_AP017367_1_1608690_1607074 or NZ_AP017367_1_5029535_5028120) and NZ_AP017367_1_29956_28976.
- 2-Hydroxyethyl-ThPP + 2-Oxobutyrate ⇌ TPP + 2-Aceto-2-hydroxybutanoate in the cytosol. (S)-2-Aceto-2-hydroxybutanoate pyruvate-lyase (carboxylating) (EC 2.2.1.6, 4.1.3.18), encoded by NZ_AP017367_1_1410328_1409810 and (NZ_AP017367_1_1608690_1607074 or NZ_AP017367_1_5029535_5028120).
- TPP + (2S)-2-hydroxy-2-methyl-3-oxobutanoate ⇌ Pyruvate + 2-Hydroxyethyl-ThPP in the cytosol. (S)-2-Acetolactate pyruvate-lyase (carboxylating) (EC 2.2.1.6, 4.1.3.18), encoded by NZ_AP017367_1_1410328_1409810 and (NZ_AP017367_1_1608690_1607074 or NZ_AP017367_1_5029535_5028120).
- H+ + Pyruvate + 2-Oxobutyrate → CO2 + 2-Aceto-2-hydroxybutanoate in the cytosol. pyruvate:2-oxobutanoate acetaldehydetransferase (decarboxylating) (EC 2.2.1.6, 4.1.3.18), encoded by NZ_AP017367_1_1410328_1409810 and (NZ_AP017367_1_1608690_1607074 or NZ_AP017367_1_5029535_5028120).
- H+ + 2 Pyruvate → CO2 + (2S)-2-hydroxy-2-methyl-3-oxobutanoate in the cytosol. pyruvate:pyruvate acetaldehydetransferase (decarboxylating) (EC 2.2.1.6, 4.1.3.18), encoded by NZ_AP017367_1_1410328_1409810 and (NZ_AP017367_1_1608690_1607074 or NZ_AP017367_1_5029535_5028120).